molybdenum cofactor biosynthesis in Catenibacterium mitsuokai DSM 15897
Subsystem of . (ModelSEED/MicrobiomeNotebooks), a genome-scale metabolic model of Catenibacterium mitsuokai DSM 15897. It holds 4 reactions and 5 genes.
The model file names no subsystems; reactions are grouped by the subsystem or pathway that their identifiers have in BiGG, VMH, KEGG or MetaCyc, so a group may be only a fragment of its pathway.

- H2O [cytosol] + ATP [cytosol] + Molybdate [extracellular] => ADP [cytosol] + Phosphate [cytosol] + H+ [cytosol] + Molybdate [cytosol]. ATP phosphohydrolase (molybdate-importing) (EC 3.6.3.29, 3.A.1.8.-), encoded by AMPCAI_08535 or AMPCAI_08540.
- H+ + Molybdate + 5'-O-{[({[(5aR,8R,9aR)-2-amino-4-oxo-6-sulfanyl-7-sulfido-3,5,5a,8,9a,10-hexahydro-4H-pyrano[3,2-g]pteridin-8-yl]methoxy}phosphinato)oxy]phosphinato}adenosine => H2O + AMP + Mo-molybdopterin in the cytosol. adenylyl-molybdopterin:molybdate molybdate transferase (AMP-forming) (EC 2.10.1.1), encoded by AMPCAI_08525.
- H2O + (8S)-3',8-cyclo-7,8-dihydroguanosine 5'-triphosphate <=> PPi + 8-amino-2,12,12-trihydroxy-4,4a,5a,6,9,10,11,11a,12,12a-decahydro-[1,3,2]dioxaphosphinino[4',5':5,6]pyrano[3,2-g]pteridine 2-oxide in the cytosol. [c0] (EC 4.6.1.17), encoded by AMPCAI_08550.
- ATP + Molybdopterin <=> PPi + 5'-O-{[({[(5aR,8R,9aR)-2-amino-4-oxo-6-sulfanyl-7-sulfido-3,5,5a,8,9a,10-hexahydro-4H-pyrano[3,2-g]pteridin-8-yl]methoxy}phosphinato)oxy]phosphinato}adenosine in the cytosol. ATP:molybdopterin adenylyltransferase (EC 2.7.7.75), encoded by AMPCAI_08545.